AAA044N04Balanced (celawson87/reverseEcology): Isobutyryl-CoA to Propionyl-CoA Module|Isoleucine degradation|Acetone Butanol Ethanol Synthesis|Acetyl-CoA fermentation to Butyrate|Valine degradation
Organism: an organism or community that the file does not name
3 reactions and 1 gene.

reaction | equation | compartment | EC | gene rule | PMID
Butanoyl-CoA:(acceptor) 2,3-oxidoreductase | NAD + Butyryl-CoA => H+ + Crotonyl-CoA + NADH | cytoplasm | 1.3.1.44, 1.3.99.2 | kb|g.236173.CDS.770 | -
2-Methylpropanoyl-CoA:oxygen 2,3-oxidoreductase | 2 Isobutyryl-CoA + O2 => 2 H2O + 2 Methacrylyl-CoA | cytoplasm | 1.3.99.2 | kb|g.236173.CDS.770 | -
(S)-2-methylbutanoyl-CoA:oxygen 2,3-oxidoreductase | O2 + 2 2-Methylbutyryl-CoA => 2 H2O + 2 Tiglyl-CoA | cytoplasm | 1.3.99.2 | kb|g.236173.CDS.770 | -